KBase model GCF_000484505.1: Arginine and proline metabolism
Organism: Clostridium autoethanogenum DSM 10061
18 reactions and 18 genes.
The model file names no subsystems; reactions are grouped by the subsystem or pathway that their identifiers have in BiGG, VMH, KEGG or MetaCyc, so a group may be only a fragment of its pathway.

1. L-Arginine iminohydrolase (rxn00395_c0), EC 3.5.3.6
   H2O + L-Arginine <-> NH3 + Citrulline  (cytosol)
   Genes: CAETHG_RS14855

2. N2-Acetyl-L-ornithine:2-oxoglutarate aminotransferase (rxn01637_c0), EC 2.6.1.11
   2-Oxoglutarate + N-Acetylornithine <-> L-Glutamate + 2-Acetamido-5-oxopentanoate  (cytosol)
   Genes: CAETHG_RS09670 and CAETHG_RS01130

3. ATP:L-glutamate 5-phosphotransferase (rxn00179_c0), EC 2.7.2.11
   ATP + L-Glutamate <-> ADP + L-Glutamyl 5-phosphate  (cytosol)
   Genes: CAETHG_RS13230

4. L-glutamate-5-semialdehyde:NADP+ 5-oxidoreductase (phosphorylating) (rxn02373_c0), EC 1.2.1.41
   NADPH + H+ + L-Glutamyl 5-phosphate -> NADP + Phosphate + L-Glutamate5-semialdehyde  (cytosol)
   Genes: CAETHG_RS13235

5. L-glutamate 5-semialdehyde dehydratase (spontaneous) (rxn02374_c0)
   L-Glutamate5-semialdehyde -> H2O + H+ + 1-Pyrroline-5-carboxylate  (cytosol)

6. L-Proline:NADP+ 5-oxidoreductase (rxn00931_c0), EC 1.5.1.2
   NADP + L-Proline <-> NADPH + 2 H+ + 1-Pyrroline-5-carboxylate  (cytosol)
   Genes: CAETHG_RS07730

7. L-Proline:NAD+ 5-oxidoreductase (rxn00929_c0), EC 1.5.1.2
   NAD + L-Proline <-> NADH + 2 H+ + 1-Pyrroline-5-carboxylate  (cytosol)
   Genes: CAETHG_RS07730

8. Acetyl-CoA:L-glutamate N-acetyltransferase (rxn00192_c0), EC 2.3.1.1
   Acetyl-CoA + L-Glutamate -> CoA + H+ + N-Acetyl-L-glutamate  (cytosol)
   Genes: CAETHG_RS01140

9. N2-Acetyl-L-ornithine:L-glutamate N-acetyltransferase (rxn01636_c0), EC 2.3.1.35
   L-Glutamate + N-Acetylornithine <-> Ornithine + N-Acetyl-L-glutamate  (cytosol)
   Genes: CAETHG_RS01140

10. L-ornithine carboxy-lyase (putrescine-forming) (rxn00470_c0), EC 4.1.1.17
   Ornithine + H+ -> CO2 + Putrescine  (cytosol)
   Genes: CAETHG_RS06350

11. N2-Acetyl-L-ornithine amidohydrolase (rxn00469_c0), EC 3.5.1.14, 3.5.1.16
   H2O + N-Acetylornithine <-> Acetate + Ornithine  (cytosol)
   Genes: CAETHG_RS04740 and CAETHG_RS02125

12. Carbamoyl-phosphate:L-ornithine carbamoyltransferase (rxn01019_c0), EC 2.1.3.3
   Ornithine + Carbamoylphosphate -> Phosphate + H+ + Citrulline  (cytosol)
   Genes: CAETHG_RS14860 and CAETHG_RS02140 and CAETHG_RS02810

13. ATP:N-acetyl-L-glutamate 5-phosphotransferase (rxn01917_c0), EC 2.7.2.8
   ATP + N-Acetyl-L-glutamate <-> ADP + n-acetylglutamyl-phosphate  (cytosol)
   Genes: CAETHG_RS01135

14. N-acetyl-L-glutamate-5-semialdehyde:NADP+ 5-oxidoreductase (phosphrylating) (rxn02465_c0), EC 1.2.1.38
   NADPH + H+ + n-acetylglutamyl-phosphate -> NADP + Phosphate + 2-Acetamido-5-oxopentanoate  (cytosol)
   Genes: CAETHG_RS01145

15. L-arginine carboxy-lyase (agmatine-forming) (rxn00405_c0), EC 4.1.1.19
   L-Arginine + H+ -> CO2 + Agmatine  (cytosol)
   Genes: CAETHG_RS06350

16. Agmatine iminohydrolase (rxn01029_c0), EC 3.5.3.12
   H2O + Agmatine -> NH3 + N-Carbamoylputrescine  (cytosol)
   Genes: CAETHG_RS10145

17. L-Arginine amidinohydrolase (rxn00394_c0), EC 3.5.3.1
   H2O + L-Arginine -> Ornithine + Urea  (cytosol)
   Genes: CAETHG_RS01370

18. Urea-1-carboxylate amidohydrolase (rxn00002_c0), EC 3.5.1.54
   H2O + 3 H+ + Allophanate -> 2 CO2 + 2 NH3  (cytosol)
   Genes: CAETHG_RS00625

Genes: CAETHG_RS13230, CAETHG_RS01140, CAETHG_RS06350, CAETHG_RS14855, CAETHG_RS09670, CAETHG_RS01130, CAETHG_RS01135, CAETHG_RS01370, CAETHG_RS07730, CAETHG_RS04740, CAETHG_RS02125, CAETHG_RS13235, CAETHG_RS01145, CAETHG_RS00625, CAETHG_RS10145, CAETHG_RS14860, CAETHG_RS02140, CAETHG_RS02810